KBase model GCF_001042635.1: Fatty Acid Degradation
Organism: Bifidobacterium scardovii JCM 12489 = DSM 13734
3 reactions and 2 genes.
The model file names no subsystems; reactions are grouped by the subsystem or pathway that their identifiers have in BiGG, VMH, KEGG or MetaCyc, so a group may be only a fragment of its pathway.

- NAD + (S)-3-Hydroxybutyryl-CoA <-> NADH + H+ + Acetoacetyl-CoA in the cytosol. (S)-3-Hydroxybutanoyl-CoA:NAD+ oxidoreductase (EC 1.1.1.211, 1.1.1.35), encoded by BBSC_RS04150. KEGG R01975.
- (S)-3-Hydroxybutyryl-CoA <-> H2O + Crotonyl-CoA in the cytosol. (S)-3-Hydroxybutanoyl-CoA hydro-lyase (EC 4.2.1.-, 4.2.1.17, 4.2.1.55), encoded by BBSC_RS07800. KEGG R03026.
- 8 H2O + 8 NAD + NADPH + 8 O2 + 8 CoA + Octadecenoyl-CoA -> 8 NADH + NADP + 9 Acetyl-CoA + 8 H2O2 + 8 H+ in the cytosol. Fatty acid oxidation (double bond on even num. carbon), peroxisomal, no gene assigned.